One subsystem of 100886.328 (emmamglass/ProbioticsAndWomensHealth), a genome-scale metabolic model of Catenibacterium mitsuokai: 4 reactions and 8 genes.
The model file names no subsystems; reactions are grouped by the subsystem or pathway that their identifiers have in BiGG, VMH, KEGG or MetaCyc, so a group may be only a fragment of its pathway.
Identifiers like ebm:SG0102_01510 are KEGG genes, often of other species, which seem to stand in for this genome's matching genes.

- Ethylnitronate + O2 + FMNH2 + H+ <=> FMN + Acetaldehyde + Nitrite + H2O in the cytosol. ethylnitronate:oxygen 2-oxidoreductase (nitrite-forming) (EC 1.13.12.16), encoded by ebm:SG0102_01510 or abut:Ami103574_14870 or amic:Ami3637_09295.
- 3 NADH + 4 H+ + Nitrite => NH4OH + H2O + 3 NAD in the cytosol. ammonium-hydroxide:NADP+ oxidoreductase (EC 1.7.1.4), encoded by fva:FV113G1_06790.
- N2 + 8 Reducedferredoxin + 16 H2O + 16 ATP <=> 8 Oxidizedferredoxin + H2 + 16 ADP + 16 Phosphate + 2 NH3 + 6 H+ in the cytosol. reduced ferredoxin:dinitrogen oxidoreductase (ATP-hydrolysing) (EC 1.18.6.1), encoded by mvn:Mevan_1152.
- Carbamate + ATP <=> ADP + Carbamoylphosphate in the cytosol. ATP:carbamate phosphotransferase (EC 2.7.2.2), encoded by haxi:HAALTHF_04080n or erm:EYR00_13175 or ebm:SG0102_01850.

Genes: ebm:SG0102_01510, abut:Ami103574_14870, amic:Ami3637_09295, mvn:Mevan_1152, haxi:HAALTHF_04080n, erm:EYR00_13175, ebm:SG0102_01850, fva:FV113G1_06790

Subsystem: Nitrogen metabolism